Fructose and mannose metabolism in Enterococcus faecium E2297
Subsystem of AGORA2 Enterococcus faecium E2297, a genome-scale metabolic model of Enterococcus faecium E2297, version 2.01. It holds 13 reactions and 12 genes.

1. D-Fructose 1-Phosphate D-Glyceraldehyde-3-Phosphate-Lyase (FBA2), EC 4.1.2.13
   D-Fructose 1-phosphate <=> Dihydroxyacetone phosphate + D-Glyceraldehyde  (cytosol)
   Genes: OKG_RS06135 or OKG_RS04525

2. Rhamnulose-1-phosphate aldolase (RMPA), EC 4.1.2.19
   L-Rhamnulose 1-phosphate <=> Dihydroxyacetone phosphate + (S)-lactaldehyde  (cytosol)
   Genes: OKG_RS12845

3. Hexokinase (D-Mannose:ATP) (HEX4), EC 2.7.1.1, 2.7.1.7
   ATP + D-Mannose => ADP + H+ + D-Mannose 6-phosphate  (cytosol)

4. Mannose-6-Phosphate Isomerase (MAN6PI), EC 5.3.1.8
   D-Mannose 6-phosphate <=> D-Fructose 6-phosphate  (cytosol)
   Genes: OKG_RS14705

5. mannitol-1-phosphate 5-dehydrogenase (M1PD), EC 1.1.1.17
   D-Mannitol 1-phosphate + NAD+ <=> D-Fructose 6-phosphate + H+ + NADH  (cytosol)
   Genes: OKG_RS14745

6. sorbitol-6-phosphate dehydrogenase (SBTPD), EC 1.1.1.140
   NAD+ + D-Sorbitol 6-phosphate <=> D-Fructose 6-phosphate + H+ + NADH  (cytosol)
   Genes: OKG_RS17130

7. Phosphomannomutase (PMANM), EC 5.4.2.8
   D-Mannose 1-phosphate <=> D-Mannose 6-phosphate  (cytosol)
   Genes: OKG_RS05450

8. Hexokinase (D-Fructose:ATP) (HEX7), EC 2.7.1.1, 2.7.1.4
   ATP + D-Fructose => ADP + D-Fructose 6-phosphate + H+  (cytosol)

9. Mannose-1-Phosphate Guanylyltransferase (GDP) (MAN1PT2), EC 2.7.7.22
   GDP + H+ + D-Mannose 1-phosphate => GDP-alpha-D-mannose(2-) + phosphate  (cytosol)
   Genes: OKG_RS17465

10. GDP-D-mannose:NAD+ 6-oxidoreductase (ALGD), EC 1.1.1.132
   GDP-alpha-D-mannose(2-) + H2O + 2 NAD+ <=> GDP-D-mannuronate + 3 H+ + 2 NADH  (cytosol)
   Genes: OKG_RS17475

11. Alpha-galactosidase (EC 3.2.1.22) (MANA4)
   H2O + mannotriose (beta-1,4) <=> D-Galactose + Melibiose  (cytosol)
   Genes: OKG_RS16835

12. L-rhamnose isomerase (RMI), EC 5.3.1.14
   L-Rhamnose <=> L-Rhamnulose  (cytosol)
   Genes: OKG_RS12850

13. rhamnulokinase (RMK), EC 2.7.1.5
   ATP + L-Rhamnulose => ADP + H+ + L-Rhamnulose 1-phosphate  (cytosol)
   Genes: OKG_RS12855

Genes: OKG_RS17475, OKG_RS06135, OKG_RS04525, OKG_RS14745, OKG_RS17465, OKG_RS14705, OKG_RS16835, OKG_RS05450, OKG_RS12850, OKG_RS12855, OKG_RS12845, OKG_RS17130